beta-Alanine metabolism in Acinetobacter baumannii strain 696749.3
Subsystem of iCN718 strain model 696749.3, a genome-scale metabolic model of Acinetobacter baumannii strain 696749.3. It holds 5 reactions and 7 genes.

reaction | equation | compartment | EC | gene rule | PMID
Beta-Aminopropion aldehyde NAD+ oxidoreductase | Beta-Aminopropion aldehyde + H2O + NAD+ -> Beta-Alanine + 2 H+ + NADH | cytosol | - | ABAYE1028 or ABAYE1460 or ABAYE2333 or ABAYE2837 | -
B alanine pyruvate aminotransferase | Beta-Alanine + Pyruvate <-> L-Alanine + Malonate semialdehyde | cytosol | 2.6.1.18 | ABAYE1295 | -
ALAB | 2-Oxoglutarate + Beta-Alanine <-> L-Glutamate + All-trans-Octaprenyl diphosphate | cytosol | - | - | -
Aspartate 1-decarboxylase | L-Aspartate + H+ -> Beta-Alanine + CO2 | cytosol | 4.1.1.11, 4.1.1.15 | ABAYE2984 | -
CAO | 1 3 Diaminopropane + O2 <-> 3 Aminopropanal + Hydrogen peroxide + Ammonium | cytosol | - | tynA [ABAYE1710] | -

Genes: ABAYE1028, ABAYE1460, ABAYE2333, ABAYE2837, ABAYE1295, ABAYE2984, tynA